bin20.fa_assembly.RAST.mdl (vicru93/Community-scale-metabolic-modelling-in-AD): Glycerolipid metabolism
Organism: an organism or community that the file does not name
4 reactions and 9 genes.
The model file names no subsystems; reactions are grouped by the subsystem or pathway that their identifiers have in BiGG, VMH, KEGG or MetaCyc, so a group may be only a fragment of its pathway.

- NAD + Glycerol <-> NADH + H+ + Glycerone in the cytosol. glycerol:NAD+ 2-oxidoreductase (EC 1.1.1.6), encoded by bin20.fa_assembly.RAST.CDS.2095_mRNA and bin20.fa_assembly.RAST.CDS.2095.
- ATP + Glycerol -> ADP + H+ + Glycerol-3-phosphate in the cytosol. ATP:glycerol 3-phosphotransferase (EC 2.7.1.30), encoded by bin20.fa_assembly.RAST.CDS.2456 and bin20.fa_assembly.RAST.CDS.2456_mRNA.
- NAD + Glycerol <-> NADH + H+ + D-Glyceraldehyde in the cytosol. Glycerol:NAD+ oxidoreductase (EC 1.1.1.1, 1.1.1.72, 1.1.1.-, 1.1.1.21), encoded by bin20.fa_assembly.RAST.CDS.1158_mRNA and bin20.fa_assembly.RAST.CDS.128_mRNA and bin20.fa_assembly.RAST.CDS.1158 and bin20.fa_assembly.RAST.CDS.2201 and bin20.fa_assembly.RAST.CDS.128.
- H2O + NAD + D-Glyceraldehyde -> NADH + 2 H+ + Glycerate in the cytosol. D-Glyceraldehyde:NAD+ oxidoreductase (EC 1.2.1.3), no gene assigned.

Genes: bin20.fa_assembly.RAST.CDS.2095_mRNA, bin20.fa_assembly.RAST.CDS.2095, bin20.fa_assembly.RAST.CDS.2456, bin20.fa_assembly.RAST.CDS.2456_mRNA, bin20.fa_assembly.RAST.CDS.1158_mRNA, bin20.fa_assembly.RAST.CDS.128_mRNA, bin20.fa_assembly.RAST.CDS.1158, bin20.fa_assembly.RAST.CDS.2201, bin20.fa_assembly.RAST.CDS.128